One subsystem of model_WT_Acetone_iML1515 (anicetdji/metabolic-modelling), a genome-scale metabolic model of Escherichia coli str. K-12 substr. MG1655: 276 reactions and 9 genes (part 1 of 2).
The model file names no subsystems; reactions are grouped by the subsystem or pathway that their identifiers have in BiGG, VMH, KEGG or MetaCyc, so a group may be only a fragment of its pathway.

- (R)-Propane-1,2-diol [extracellular space] ⇌ (R)-Propane-1,2-diol [periplasm]. (R)-Propane-1,2-diol transport via diffusion (extracellular to periplasm), encoded by phoE [b0241] or ompF [b0929] or ompN [b1377] or ompC [b2215].
- (S)-Propane-1,2-diol [extracellular space] ⇌ (S)-Propane-1,2-diol [periplasm]. (S)-Propane-1,2-diol transport via diffusion (extracellular to periplasm), encoded by phoE [b0241] or ompF [b0929] or ompN [b1377] or ompC [b2215].
- 2',3'-Cyclic AMP [extracellular space] ⇌ 2',3'-Cyclic AMP [periplasm]. 23cAMP transport via diffusion (extracellular to periplasm), encoded by phoE [b0241] or ompF [b0929] or ompN [b1377] or ompC [b2215].
- 2',3'-Cyclic CMP [extracellular space] ⇌ 2',3'-Cyclic CMP [periplasm]. 23cCMP transport via diffusion (extracellular to periplasm), encoded by phoE [b0241] or ompF [b0929] or ompN [b1377] or ompC [b2215].
- 2',3'-Cyclic GMP [extracellular space] ⇌ 2',3'-Cyclic GMP [periplasm]. 23cGMP transport via diffusion (extracellular to periplasm), encoded by phoE [b0241] or ompF [b0929] or ompN [b1377] or ompC [b2215].
- 2',3'-Cyclic UMP [extracellular space] ⇌ 2',3'-Cyclic UMP [periplasm]. 23cUMP transport via diffusion (extracellular to periplasm), encoded by phoE [b0241] or ompF [b0929] or ompN [b1377] or ompC [b2215].
- 2,3-diaminopropionate [extracellular space] ⇌ 2,3-diaminopropionate [periplasm]. 2,3-diaminopropionate transport via diffusion, encoded by phoE [b0241] or ompF [b0929] or ompN [b1377] or ompC [b2215].
- Meso-2,6-Diaminoheptanedioate [extracellular space] ⇌ Meso-2,6-Diaminoheptanedioate [periplasm]. Meso-2,6-Diaminoheptanedioate transport via diffusion (extracellular to periplasm), encoded by phoE [b0241] or ompF [b0929] or ompN [b1377] or ompC [b2215].
- 3,4-Dihydroxyphenylacetaldehyde [extracellular space] ⇌ 3,4-Dihydroxyphenylacetaldehyde [periplasm]. Dihydroxyphenylacetaldehyde transport via diffusion (extracellular to periplasm), encoded by phoE [b0241] or ompF [b0929] or ompN [b1377] or ompC [b2215].
- 3 AMP [extracellular space] ⇌ 3 AMP [periplasm]. 3AMP transport via diffusion (extracellular to periplasm), encoded by phoE [b0241] or ompF [b0929] or ompN [b1377] or ompC [b2215].
- 3 CMP [extracellular space] ⇌ 3 CMP [periplasm]. 3CMP transport via diffusion (extracellular to periplasm), encoded by phoE [b0241] or ompF [b0929] or ompN [b1377] or ompC [b2215].
- Guanosine 3 phosphate [extracellular space] ⇌ Guanosine 3 phosphate [periplasm]. 3GMP transport via diffusion (extracellular to periplasm), encoded by phoE [b0241] or ompF [b0929] or ompN [b1377] or ompC [b2215].
- 3-Hydroxypropanoate [extracellular space] ⇌ 3-Hydroxypropanoate [periplasm]. 3-hydroxypropionate transport via diffusion (extracellular to periplasm), encoded by ompN [b1377] or ompF [b0929] or ompC [b2215] or phoE [b0241].
- L-alanine-D-glutamate-meso-2,6-diaminoheptanedioate [extracellular space] ⇌ L-alanine-D-glutamate-meso-2,6-diaminoheptanedioate [periplasm]. LalaDgluMdap (tripeptide) transport via diffusion (extracellular to periplasm), encoded by phoE [b0241] or ompF [b0929] or ompN [b1377] or ompC [b2215].
- 3 UMP [extracellular space] ⇌ 3 UMP [periplasm]. 3UMP transport via diffusion (extracellular to periplasm), encoded by phoE [b0241] or ompF [b0929] or ompN [b1377] or ompC [b2215].
- 4-Hydroxyphenylacetaldehyde [extracellular space] ⇌ 4-Hydroxyphenylacetaldehyde [periplasm]. 4-hydroxyphenylacetaldehyde transport via diffusion (extracellular to periplasm), encoded by phoE [b0241] or ompF [b0929] or ompN [b1377] or ompC [b2215].
- L-alanine-D-glutamate-meso-2,6-diaminoheptanedioate-D-alanine [extracellular space] ⇌ L-alanine-D-glutamate-meso-2,6-diaminoheptanedioate-D-alanine [periplasm]. LalaDgluMdapDala (pentapeptide) transport via diffusion (extracellular to periplasm), encoded by phoE [b0241] or ompF [b0929] or ompN [b1377] or ompC [b2215].
- 5-Dehydro-D-gluconate [extracellular space] ⇌ 5-Dehydro-D-gluconate [periplasm]. 5-Dehydro-D-gluconate transport via diffusion (extracellular to periplasm), encoded by ompN [b1377] or phoE [b0241] or ompF [b0929] or ompC [b2215].
- 5-Methylthio-D-ribose [extracellular space] ⇌ 5-Methylthio-D-ribose [periplasm]. 5-Methylthio-D-ribose transport via proton diffusion (extracellular to periplasm), encoded by ompN [b1377] or ompF [b0929] or ompC [b2215] or phoE [b0241].
- 4-Aminobutanoate [extracellular space] ⇌ 4-Aminobutanoate [periplasm]. 4-aminobutyrate transport via diffusion (extracellular to periplasm), encoded by phoE [b0241] or ompF [b0929] or ompN [b1377] or ompC [b2215].
- Acetoacetate [extracellular space] ⇌ Acetoacetate [periplasm]. Acetoacetate transport via diffusion (extracellular to periplasm), encoded by phoE [b0241] or ompF [b0929] or ompN [b1377] or ompC [b2215].
- Acetaldehyde [extracellular space] ⇌ Acetaldehyde [periplasm]. Acetaldehyde transport via diffusion (extracellular to periplasm), encoded by phoE [b0241] or ompF [b0929] or ompN [b1377] or ompC [b2215].
- N-Acetyl-D-galactosamine 1-phosphate [extracellular space] ⇌ N-Acetyl-D-galactosamine 1-phosphate [periplasm]. N-acetyl-D-galactosamine 1-phosphate transport via diffusion (extracellular to periplasm), encoded by phoE [b0241] or ompF [b0929] or ompN [b1377] or ompC [b2215].
- N-Acetyl-D-galactosamine [extracellular space] ⇌ N-Acetyl-D-galactosamine [periplasm]. N-acetyl-D-galactosamine transport via diffusion (extracellular to periplasm), encoded by phoE [b0241] or ompF [b0929] or ompN [b1377] or ompC [b2215].
- N-Acetyl-D-glucosamine 1-phosphate [extracellular space] ⇌ N-Acetyl-D-glucosamine 1-phosphate [periplasm]. N-acetyl-D-glucosamine 1-phosphate transport via diffusion (extracellular to periplasm), encoded by phoE [b0241] or ompF [b0929] or ompN [b1377] or ompC [b2215].
- N-Acetyl-D-glucosamine [extracellular space] ⇌ N-Acetyl-D-glucosamine [periplasm]. N-Acetyl-D-glucosamine transport via diffusion (extracellular to periplasm), encoded by phoE [b0241] or ompF [b0929] or ompN [b1377] or ompC [b2215].
- N-Acetyl-D-mannosamine [extracellular space] ⇌ N-Acetyl-D-mannosamine [periplasm]. N-acetyl-D-mannosamine transport via diffusion (extracellular to periplasm), encoded by ompC [b2215] or phoE [b0241] or ompF [b0929] or ompN [b1377].
- N-Acetylmuramate [extracellular space] → N-Acetylmuramate [periplasm]. N-acetylmuramate transport via diffusion (extracellular to periplasm), encoded by phoE [b0241] or ompF [b0929] or ompN [b1377] or ompC [b2215].
- O-Acetyl-L-serine [extracellular space] ⇌ O-Acetyl-L-serine [periplasm]. O-Acetyl-L-serine transport via diffusion (extracellular to periplasm), encoded by ompN [b1377] or ompC [b2215] or phoE [b0241] or ompF [b0929].
- Acetate [extracellular space] ⇌ Acetate [periplasm]. Acetate transport via diffusion (extracellular to periplasm), encoded by phoE [b0241] or ompF [b0929] or ompN [b1377] or ompC [b2215].
- Adenine [extracellular space] ⇌ Adenine [periplasm]. Adenine transport via diffusion (extracellular to periplasm), encoded by phoE [b0241] or ompF [b0929] or ompN [b1377] or ompC [b2215].
- Agmatine [extracellular space] ⇌ Agmatine [periplasm]. Agmatine transport via diffusion (extracellular to periplasm), encoded by phoE [b0241] or ompF [b0929] or ompN [b1377] or ompC [b2215].
- 2-Oxoglutarate [extracellular space] ⇌ 2-Oxoglutarate [periplasm]. Alpha-ketoglutarate transport via diffusion (extracellular to periplasm), encoded by phoE [b0241] or ompF [b0929] or ompN [b1377] or ompC [b2215].
- D-Alanyl-D-alanine [extracellular space] ⇌ D-Alanyl-D-alanine [periplasm]. D-alanyl-D-alanine (DalaDala) transport via diffusion (extracellular to periplasm), encoded by phoE [b0241] or ompF [b0929] or ompN [b1377] or ompC [b2215].
- L-Alanine [extracellular space] ⇌ L-Alanine [periplasm]. L-alanine transport via diffusion (extracellular to periplasm), encoded by phoE [b0241] or ompN [b1377] or ompC [b2215] or ompF [b0929].
- Allantoin [extracellular space] ⇌ Allantoin [periplasm]. Allantoin transport via diffusion (extracellular to periplasm), encoded by phoE [b0241] or ompF [b0929] or ompN [b1377] or ompC [b2215].
- D-Allose [extracellular space] ⇌ D-Allose [periplasm]. Allose transport via diffusion (extracellular to periplasm), encoded by ompF [b0929] or phoE [b0241] or ompN [b1377] or ompC [b2215].
- AMP [extracellular space] ⇌ AMP [periplasm]. AMP transport via diffusion (extracellular to periplasm), encoded by ompC [b2215] or phoE [b0241] or ompF [b0929] or ompN [b1377].
- N-Acetyl-D-glucosamine(anhydrous)N-Acetylmuramic acid [extracellular space] ⇌ N-Acetyl-D-glucosamine(anhydrous)N-Acetylmuramic acid [periplasm]. GlcNAc-anhMurNAc transport via diffusion (extracellular to periplasm), encoded by phoE [b0241] or ompF [b0929] or ompN [b1377] or ompC [b2215].
- Arbutin [extracellular space] → Arbutin [periplasm]. Arbutin transport via diffusion (extracellular to periplasm), encoded by ompC [b2215] or ompF [b0929] or ompN [b1377] or phoE [b0241].
- L-Arabinose [extracellular space] ⇌ L-Arabinose [periplasm]. L-arabinose transport via diffusion (extracellular to periplasm), encoded by phoE [b0241] or ompF [b0929] or ompN [b1377] or ompC [b2215].
- L-Arginine [extracellular space] ⇌ L-Arginine [periplasm]. L-arginine transport via diffusion (extracellular to periplasm), encoded by phoE [b0241] or ompF [b0929] or ompN [b1377] or ompC [b2215].
- L-Ascorbate [extracellular space] ⇌ L-Ascorbate [periplasm]. L-ascorbate transport via diffusion (extracellular to periplasm), encoded by phoE [b0241] or ompF [b0929] or ompN [b1377] or ompC [b2215].
- L-Asparagine [extracellular space] ⇌ L-Asparagine [periplasm]. L-asparagine transport via diffusion (extracellular to periplasm), encoded by phoE [b0241] or ompF [b0929] or ompN [b1377] or ompC [b2215].
- Arsenite [extracellular space] ⇌ Arsenite [periplasm]. Arsenite transport via diffusion (extracellular to periplasm), encoded by phoE [b0241] or ompF [b0929] or ompN [b1377] or ompC [b2215].
- L-Aspartate [extracellular space] ⇌ L-Aspartate [periplasm]. L-aspartate transport via diffusion (extracellular to periplasm), encoded by phoE [b0241] or ompF [b0929] or ompN [b1377] or ompC [b2215].
- Beta-Alanine [extracellular space] ⇌ Beta-Alanine [periplasm]. Beta-alanine transport via diffusion (extracellular to periplasm), encoded by phoE [b0241] or ompF [b0929] or ompN [b1377] or ompC [b2215].
- Biotin [extracellular space] ⇌ Biotin [periplasm]. Biotin transport via diffusion (extracellular to periplasm), encoded by ompC [b2215] or ompN [b1377] or phoE [b0241] or ompF [b0929].
- Butanesulfonate [extracellular space] ⇌ Butanesulfonate [periplasm]. Butanesulfonate transport via diffusion (extracellular to periplasm), encoded by phoE [b0241] or ompF [b0929] or ompN [b1377] or ompC [b2215].
- Butyrate (n-C4:0) [extracellular space] ⇌ Butyrate (n-C4:0) [periplasm]. Butyrate transport via diffusion (extracellular to periplasm), encoded by phoE [b0241] or ompF [b0929] or ompN [b1377] or ompC [b2215].
- Calcium [extracellular space] ⇌ Calcium [periplasm]. Calcium (Ca+2) transport via diffusion (extracellular to periplasm) (EC 3.6.3.8), encoded by phoE [b0241] or ompF [b0929] or ompN [b1377] or ompC [b2215].
- Cadmium [extracellular space] ⇌ Cadmium [periplasm]. Cadmium (Cd+2) transport via diffusion (extracellular to periplasm), encoded by phoE [b0241] or ompF [b0929] or ompN [b1377] or ompC [b2215].
- Cys Gly [extracellular space] ⇌ Cys Gly [periplasm]. L-Cysteinylglycine transport via diffusion (extracellular to periplasm), encoded by phoE [b0241] or ompF [b0929] or ompN [b1377] or ompC [b2215].
- Choline [extracellular space] ⇌ Choline [periplasm]. Choline transport via diffusion (extracellular to periplasm), encoded by phoE [b0241] or ompF [b0929] or ompN [b1377] or ompC [b2215].
- N,N'-diacetylchitobiose [extracellular space] ⇌ N,N'-diacetylchitobiose [periplasm]. Chitobiose transport via diffusion (extracellular to periplasm), encoded by ompC [b2215] or ompF [b0929] or ompN [b1377] or phoE [b0241] or chiP [b0681].
- Citrate [extracellular space] ⇌ Citrate [periplasm]. Citrate transport via diffusion (extracellular to periplasm), encoded by phoE [b0241] or ompF [b0929] or ompN [b1377] or ompC [b2215].
- Cellobiose [extracellular space] ⇌ Cellobiose [periplasm]. Cellobiose transport transport via diffusion extracellular to periplasm, encoded by phoE [b0241] or ompN [b1377] or ompF [b0929] or ompC [b2215].
- Chloride [extracellular space] ⇌ Chloride [periplasm]. Chloride (Cl-1) transport via diffusion (extracellular to periplasm), encoded by phoE [b0241] or ompF [b0929] or ompN [b1377] or ompC [b2215].
- CMP [extracellular space] ⇌ CMP [periplasm]. CMP transport via diffusion (extracellular to periplasm), encoded by phoE [b0241] or ompF [b0929] or ompN [b1377] or ompC [b2215].
- Chloramphenicol [extracellular space] ⇌ Chloramphenicol [periplasm]. Chloramphenicol transport via diffusion (extracellular to periplasm), encoded by ompC [b2215] or ompF [b0929] or ompN [b1377] or phoE [b0241].
- CO2 [extracellular space] ⇌ CO2 [periplasm]. CO2 transport via diffusion (extracellular to periplasm), encoded by phoE [b0241] or ompF [b0929] or ompN [b1377] or ompC [b2215].
- Co2+ [extracellular space] ⇌ Co2+ [periplasm]. Cobalt (Co+2) transport via diffusion (extracellular to periplasm), encoded by phoE [b0241] or ompF [b0929] or ompN [b1377] or ompC [b2215].
- D-Carnitine [extracellular space] ⇌ D-Carnitine [periplasm]. D-carnitine transport via diffusion (extracellular to periplasm), encoded by ompN [b1377] or ompC [b2215] or phoE [b0241] or ompF [b0929].
- L-Carnitine [extracellular space] ⇌ L-Carnitine [periplasm]. L-carnitine transport via diffusion (extracellular to periplasm), encoded by phoE [b0241] or ompF [b0929] or ompN [b1377] or ompC [b2215].
- Cytosine [extracellular space] ⇌ Cytosine [periplasm]. Cytosine transport via diffusion (extracellular to periplasm), encoded by phoE [b0241] or ompF [b0929] or ompN [b1377] or ompC [b2215].
- Copper [extracellular space] ⇌ Copper [periplasm]. Copper (Cu+2) transport via diffusion (extracellular to periplasm), encoded by ompN [b1377] or ompC [b2215] or phoE [b0241] or ompF [b0929].
- Cu+ [extracellular space] ⇌ Cu+ [periplasm]. Copper (Cu+1) transport via diffusion (extracellular to periplasm), encoded by phoE [b0241] or ompF [b0929] or ompN [b1377] or ompC [b2215].
- Hydrogen cyanide [extracellular space] ⇌ Hydrogen cyanide [periplasm]. Cyanide transport via diffusion (extracellular to periplasm), encoded by phoE [b0241] or ompF [b0929] or ompN [b1377] or ompC [b2215].
- Cyanate [extracellular space] ⇌ Cyanate [periplasm]. Cyanate transport via diffusion (extracellular to periplasm), encoded by ompC [b2215] or phoE [b0241] or ompF [b0929] or ompN [b1377].
- D-Cysteine [extracellular space] ⇌ D-Cysteine [periplasm]. D-cysteine transport via diffusion (extracellular to periplasm), encoded by phoE [b0241] or ompF [b0929] or ompN [b1377] or ompC [b2215].
- L Cystine [extracellular space] ⇌ L Cystine [periplasm]. L cystine transport via diffusion extracellular to periplasm, encoded by ompF [b0929] or phoE [b0241] or ompN [b1377] or ompC [b2215].
- L-Cysteine [extracellular space] ⇌ L-Cysteine [periplasm]. L-cysteine transport via diffusion (extracellular to periplasm), encoded by phoE [b0241] or ompF [b0929] or ompN [b1377] or ompC [b2215].
- Cytidine [extracellular space] ⇌ Cytidine [periplasm]. Cytidine transport via diffusion (extracellular to periplasm), encoded by phoE [b0241] or ompF [b0929] or ompN [b1377] or ompC [b2215].
- D-Alanine [extracellular space] ⇌ D-Alanine [periplasm]. D-Alanine transport via diffusion (extracellular to periplasm), encoded by phoE [b0241] or ompF [b0929] or ompN [b1377] or ompC [b2215].
- DAMP [extracellular space] ⇌ DAMP [periplasm]. DAMP transport via diffusion (extracellular to periplasm), encoded by phoE [b0241] or ompF [b0929] or ompN [b1377] or ompC [b2215].
- 1,5-Diaminopentane [extracellular space] ⇌ 1,5-Diaminopentane [periplasm]. 1,5-Diaminopentane transport via diffusion (extracellular to periplasm), encoded by phoE [b0241] or ompF [b0929] or ompN [b1377] or ompC [b2215].
- Decanoate (n-C10:0) [extracellular space] ⇌ Decanoate (n-C10:0) [periplasm]. Decanoate transport via diffusion (extracellular to periplasm), encoded by phoE [b0241] or ompF [b0929] or ompN [b1377] or ompC [b2215].
- DCMP [extracellular space] ⇌ DCMP [periplasm]. DCMP transport via diffusion (extracellular to periplasm), encoded by phoE [b0241] or ompF [b0929] or ompN [b1377] or ompC [b2215].
- 2-Dehydro-3-deoxy-D-gluconate [extracellular space] ⇌ 2-Dehydro-3-deoxy-D-gluconate [periplasm]. 2-dehydro-3-deoxy-D-gluconate transport via diffusion (extracellular to periplasm), encoded by phoE [b0241] or ompF [b0929] or ompN [b1377] or ompC [b2215].
- DGMP [extracellular space] ⇌ DGMP [periplasm]. DGMP transport via diffusion (extracellular to periplasm), encoded by phoE [b0241] or ompF [b0929] or ompN [b1377] or ompC [b2215].
- Deoxyguanosine [extracellular space] ⇌ Deoxyguanosine [periplasm]. Deoxyguanosine transport via diffusion (extracellular to periplasm), encoded by phoE [b0241] or ompF [b0929] or ompN [b1377] or ompC [b2215].
- Dihydroxyacetone [extracellular space] ⇌ Dihydroxyacetone [periplasm]. Dihydroxyacetone transport via diffusion (extracellular to periplasm), encoded by phoE [b0241] or ompF [b0929] or ompN [b1377] or ompC [b2215].
- DIMP [extracellular space] ⇌ DIMP [periplasm]. DIMP transport via diffusion (extracellular to periplasm), encoded by phoE [b0241] or ompF [b0929] or ompN [b1377] or ompC [b2215].
- Deoxyinosine [extracellular space] ⇌ Deoxyinosine [periplasm]. Deoxyinosine transport via diffusion (extracellular to periplasm), encoded by phoE [b0241] or ompF [b0929] or ompN [b1377] or ompC [b2215].
- Dimethyl sulfoxide [extracellular space] ⇌ Dimethyl sulfoxide [periplasm]. Dimethyl sulfoxide transport via diffusion (extracellular to periplasm), encoded by phoE [b0241] or ompF [b0929] or ompN [b1377] or ompC [b2215].
- Dimethyl sulfide [extracellular space] ⇌ Dimethyl sulfide [periplasm]. Dimethyl sulfide transport via diffusion (extracellular to periplasm), encoded by phoE [b0241] or ompF [b0929] or ompN [b1377] or ompC [b2215].
- Dopamine [extracellular space] ⇌ Dopamine [periplasm]. Dopamine transport via diffusion (extracellular to periplasm), encoded by phoE [b0241] or ompF [b0929] or ompN [b1377] or ompC [b2215].
- Doxorubicin [extracellular space] ⇌ Doxorubicin [periplasm]. Doxorubicin transport via diffusion (extracellular to periplasm), encoded by ompF [b0929] or ompC [b2215] or ompN [b1377] or phoE [b0241].
- D-Serine [extracellular space] ⇌ D-Serine [periplasm]. D-serine transport via diffusion (extracellular to periplasm), encoded by phoE [b0241] or ompF [b0929] or ompN [b1377] or ompC [b2215].
- DTMP [extracellular space] ⇌ DTMP [periplasm]. DTMP transport via diffusion (extracellular to periplasm), encoded by phoE [b0241] or ompF [b0929] or ompN [b1377] or ompC [b2215].
- DUMP [extracellular space] ⇌ DUMP [periplasm]. DUMP transport via diffusion (extracellular to periplasm), encoded by phoE [b0241] or ompF [b0929] or ompN [b1377] or ompC [b2215].
- D-Xylonate [extracellular space] ⇌ D-Xylonate [periplasm]. D-xylonate transport via diffusion (extracellular), encoded by ompN [b1377] or ompF [b0929] or ompC [b2215].
- D-Lactate [extracellular space] ⇌ D-Lactate [periplasm]. D-lactate transport via diffusion (extracellular to periplasm), encoded by phoE [b0241] or ompF [b0929] or ompN [b1377] or ompC [b2215].
- Ethanolamine [extracellular space] ⇌ Ethanolamine [periplasm]. Ethanolamine transport via diffusion (extracellular), encoded by phoE [b0241] or ompF [b0929] or ompN [b1377] or ompC [b2215].
- Ethanesulfonate [extracellular space] ⇌ Ethanesulfonate [periplasm]. Ethanesulfonate transport via diffusion (extracellular to periplasm), encoded by phoE [b0241] or ompF [b0929] or ompN [b1377] or ompC [b2215].
- Ethanol [extracellular space] ⇌ Ethanol [periplasm]. Ethanol transport via diffusion (extracellular to periplasm), encoded by phoE [b0241] or ompF [b0929] or ompN [b1377] or ompC [b2215].
- D-Fructose 6-phosphate [extracellular space] ⇌ D-Fructose 6-phosphate [periplasm]. Fructose 6-phosphate transport via diffusion (extracellular to periplasm), encoded by phoE [b0241] or ompF [b0929] or ompN [b1377] or ompC [b2215].
- Formaldehyde [extracellular space] ⇌ Formaldehyde [periplasm]. Formaldehyde transport via diffusion (extracellular to periplasm), encoded by phoE [b0241] or ompF [b0929] or ompN [b1377] or ompC [b2215].
- Fe2+ [extracellular space] ⇌ Fe2+ [periplasm]. Iron (II) transport via diffusion (extracellular to periplasm), encoded by ompN [b1377] or ompC [b2215] or phoE [b0241] or ompF [b0929].
- Fe3+ [extracellular space] ⇌ Fe3+ [periplasm]. Iron (III) transport via diffusion (extracellular to periplasm), encoded by phoE [b0241] or ompF [b0929] or ompN [b1377] or ompC [b2215].
- Formate [extracellular space] ⇌ Formate [periplasm]. Formate transport via diffusion (extracellular to periplasm), encoded by phoE [b0241] or ompF [b0929] or ompN [b1377] or ompC [b2215].
- Fructoselysine [extracellular space] ⇌ Fructoselysine [periplasm]. Fructoselysine transporter via diffusion (extracellular), encoded by phoE [b0241] or ompF [b0929] or ompN [b1377] or ompC [b2215].
- D-Fructuronate [extracellular space] ⇌ D-Fructuronate [periplasm]. D-fructuronate transport via diffusion (extracellular), encoded by phoE [b0241] or ompF [b0929] or ompN [b1377] or ompC [b2215].
- D-Fructose [extracellular space] ⇌ D-Fructose [periplasm]. D-fructose transport via diffusion (extracellular to periplasm), encoded by phoE [b0241] or ompF [b0929] or ompN [b1377] or ompC [b2215].
- L-Fucose [extracellular space] ⇌ L-Fucose [periplasm]. L-fucose transport via diffusion (extracellular to periplasm), encoded by phoE [b0241] or ompF [b0929] or ompN [b1377] or ompC [b2215].
- Fumarate [extracellular space] ⇌ Fumarate [periplasm]. Fumarate transport via diffusion (extracellular to periplasm), encoded by phoE [b0241] or ompF [b0929] or ompN [b1377] or ompC [b2215].
- Fusidic acid [extracellular space] ⇌ Fusidic acid [periplasm]. Fusidic acid transport via diffusion (extracellular to periplasm), encoded by ompC [b2215] or ompF [b0929] or ompN [b1377] or phoE [b0241].
- Fluoride [periplasm] ⇌ Fluoride [extracellular space]. Fluoride transport via diffusion, encoded by phoE [b0241] or ompF [b0929] or ompC [b2215] or ompN [b1377].
- D-Glucose 1-phosphate [extracellular space] ⇌ D-Glucose 1-phosphate [periplasm]. D-glucose 1-phosphate transport via diffusion, encoded by phoE [b0241] or ompF [b0929] or ompN [b1377] or ompC [b2215].
- Sn-Glycero-3-phosphocholine [extracellular space] ⇌ Sn-Glycero-3-phosphocholine [periplasm]. Glycero-3-phosphocholine transport via diffusion (extracellular to periplasm), encoded by phoE [b0241] or ompF [b0929] or ompN [b1377] or ompC [b2215].
- Sn-Glycero-3-phosphoethanolamine [extracellular space] ⇌ Sn-Glycero-3-phosphoethanolamine [periplasm]. Glycero-3-phosphoethanolamine transport via diffusion (extracellular to periplasm), encoded by ompF [b0929] or ompN [b1377] or ompC [b2215] or phoE [b0241].
- Glycerophosphoglycerol [extracellular space] ⇌ Glycerophosphoglycerol [periplasm]. Glycerophoglycerol transport via diffusion (extracellular to periplasm), encoded by phoE [b0241] or ompF [b0929] or ompN [b1377] or ompC [b2215].
- Sn-Glycero-3-phospho-1-inositol [extracellular space] ⇌ Sn-Glycero-3-phospho-1-inositol [periplasm]. Glycero-3-phospho-1-inositol transport via diffusion (extracellular to periplasm), encoded by phoE [b0241] or ompF [b0929] or ompN [b1377] or ompC [b2215].
- Glycerophosphoserine [extracellular space] ⇌ Glycerophosphoserine [periplasm]. Glycerophosphserine transport via diffusion (extracellular to periplasm), encoded by phoE [b0241] or ompF [b0929] or ompN [b1377] or ompC [b2215].
- D-Glucose 6-phosphate [extracellular space] ⇌ D-Glucose 6-phosphate [periplasm]. Glucose 6-phosphate transport via diffusion (extracellular to periplasm), encoded by phoE [b0241] or ompF [b0929] or ompN [b1377] or ompC [b2215].
- Alpha-D-Galactose 1-phosphate [extracellular space] ⇌ Alpha-D-Galactose 1-phosphate [periplasm]. D-galactose 1-phosphate transport via diffusion (extracellular to periplasm), encoded by phoE [b0241] or ompF [b0929] or ompN [b1377] or ompC [b2215].
- Beta D-Galactose [extracellular space] ⇌ Beta D-Galactose [periplasm]. Beta D-galactose transport via diffusion (extracellular to periplasm), encoded by ompC [b2215] or phoE [b0241] or ompF [b0929] or ompN [b1377].
- L-Galactonate [extracellular space] ⇌ L-Galactonate [periplasm]. L-galactonate transport via diffusion (extracellular to periplasm), encoded by ompC [b2215] or ompN [b1377] or ompF [b0929] or phoE [b0241].
- D-Galactonate [extracellular space] ⇌ D-Galactonate [periplasm]. D-galactonate transport via diffusion (extracellular to periplasm), encoded by phoE [b0241] or ompF [b0929] or ompN [b1377] or ompC [b2215].
- D-Galactarate [extracellular space] ⇌ D-Galactarate [periplasm]. D-galactarte transport via diffusion (extracellular to periplasm), encoded by phoE [b0241] or ompF [b0929] or ompN [b1377] or ompC [b2215].
- Galactitol [extracellular space] ⇌ Galactitol [periplasm]. Galactitol transport via diffusion (extracellular to periplasm), encoded by phoE [b0241] or ompF [b0929] or ompN [b1377] or ompC [b2215].
- D-Galacturonate [extracellular space] ⇌ D-Galacturonate [periplasm]. D-galacturonate transport via diffusion (extracellular to periplasm), encoded by phoE [b0241] or ompF [b0929] or ompN [b1377] or ompC [b2215].
- D-Galactose [extracellular space] ⇌ D-Galactose [periplasm]. D-galactose transport via diffusion (extracellular to periplasm), encoded by phoE [b0241] or ompF [b0929] or ompN [b1377] or ompC [b2215].
- D-Glucosamine 6-phosphate [extracellular space] ⇌ D-Glucosamine 6-phosphate [periplasm]. D-glucosamine 6-phosphate transport via diffusion (extracellular to periplasm), encoded by phoE [b0241] or ompF [b0929] or ompN [b1377] or ompC [b2215].
- D-Glucosamine [extracellular space] ⇌ D-Glucosamine [periplasm]. D-glucosamine transport via diffusion (extracellular to periplasm), encoded by phoE [b0241] or ompF [b0929] or ompN [b1377] or ompC [b2215].
- Gamma-butyrobetaine [extracellular space] ⇌ Gamma-butyrobetaine [periplasm]. Gamma-butyrobetaine transport via diffusion (extracellular to periplasm), encoded by phoE [b0241] or ompF [b0929] or ompN [b1377] or ompC [b2215].
- GDP [extracellular space] ⇌ GDP [periplasm]. GDP transport via diffusion (extracellular to periplasm), encoded by ompF [b0929] or ompN [b1377] or ompC [b2215] or phoE [b0241].
- D-Gluconate [extracellular space] ⇌ D-Gluconate [periplasm]. D-gluconate transport via diffusion (extracellular to periplasm), encoded by phoE [b0241] or ompF [b0929] or ompN [b1377] or ompC [b2215].
- D-Glucarate [extracellular space] ⇌ D-Glucarate [periplasm]. D-glucarate transport via diffusion (extracellular to periplasm), encoded by phoE [b0241] or ompF [b0929] or ompN [b1377] or ompC [b2215].
- D-Glucuronate 1-phosphate [extracellular space] ⇌ D-Glucuronate 1-phosphate [periplasm]. D-glucuronate 1-phosphate transport via diffusion (extracellular to periplasm), encoded by phoE [b0241] or ompF [b0929] or ompN [b1377] or ompC [b2215].
- D-Glucuronate [extracellular space] ⇌ D-Glucuronate [periplasm]. D-glucuronat transport via diffusion (extracellular to periplasm), encoded by phoE [b0241] or ompF [b0929] or ompN [b1377] or ompC [b2215].
- D-Glucose [extracellular space] → D-Glucose [periplasm]. Glucose transport via diffusion (extracellular to periplasm), encoded by lamB [b4036].
- L-Glutamine [extracellular space] ⇌ L-Glutamine [periplasm]. L-glutamine transport via diffusion (extracellular to periplasm), encoded by ompF [b0929] or ompN [b1377] or ompC [b2215] or phoE [b0241].
- L-Glutamate [extracellular space] ⇌ L-Glutamate [periplasm]. L-glutamate transport via diffusion (extracellular to periplasm), encoded by phoE [b0241] or ompF [b0929] or ompN [b1377] or ompC [b2215].
- D-Glyceraldehyde [extracellular space] ⇌ D-Glyceraldehyde [periplasm]. Glyceraldehyde transport via diffusion (extracellular to periplasm), encoded by phoE [b0241] or ompF [b0929] or ompN [b1377] or ompC [b2215].
- Glycine betaine [extracellular space] ⇌ Glycine betaine [periplasm]. Glycine betaine transport via diffusion (extracellular to periplasm), encoded by phoE [b0241] or ompF [b0929] or ompN [b1377] or ompC [b2215].

Subsystem: Transport, Outer Membrane Porin